SRR9275128.asm1 (Gibbons-Lab/2021_microbiome_course_data): Amino acids and related molecules
Organism: an organism or community that the file does not name
18 reactions and 12 genes.
The model file names no subsystems; reactions are grouped by the subsystem or pathway that their identifiers have in BiGG, VMH, KEGG or MetaCyc, so a group may be only a fragment of its pathway.

reaction | equation | compartment | EC | gene rule | PMID
Tetrahydrodipicolinate acetyltransferase | Acetyl-CoA + H2O + 2,3,4,5-Tetrahydrodipicolinate <=> N Acetyl L 2 amino 6 oxopimelate + CoA | cytosol | 2.3.1.-, 2.3.1.89 | - | -
Acetyl L L diaminopimelate aminotransferase | N Acetyl L 2 amino 6 oxopimelate + L-Glutamate => N6 Acetyl LL 2 6 diaminopimelate + 2-Oxoglutarate | cytosol | - | k141_13_11 | -
N6 acetyl LL 2 6 diaminoheptanedioate amidohydrolase | N6 Acetyl LL 2 6 diaminopimelate + H2O <=> LL-2,6-Diaminoheptanedioate + Acetate | cytosol | - | - | -
Histidinol phosphate transaminase | L-Glutamate + 3-(Imidazol-4-yl)-2-oxopropyl phosphate <=> 2-Oxoglutarate + L-Histidinol phosphate | cytosol | 2.6.1.9 | k141_39_180 | -
Dihydroxy acid dehydratase  2 3 dihydroxy 3 methylpentanoate | (R)-2,3-Dihydroxy-3-methylpentanoate => R 2 Oxo 3 methylpentanoate + H2O | cytosol | - | k141_131_59 | -
Isoleucine dehydrogenase | H2O + L-Isoleucine + NAD+ <=> R 2 Oxo 3 methylpentanoate + H+ + NADH + Ammonium | cytosol | 1.4.1.20, 1.4.1.9 | - | -
Imidazole glycerol 3 phosphate synthase | L-Glutamine + 5-[(5-phospho-1-deoxyribulos-1-ylamino)methylideneamino]-1-(5-phosphoribosyl)imidazole-4-carboxamide => 5-Amino-1-(5-Phospho-D-ribosyl)imidazole-4-carboxamide + D-erythro-1-(Imidazol-4-yl)glycerol 3-phosphate + L-Glutamate + H+ | cytosol | 2.4.2.-, 4.1.3.- | k141_10_163 or (k141_10_161 and k141_10_163) | -
Imidazoleglycerol phosphate dehydratase | D-erythro-1-(Imidazol-4-yl)glycerol 3-phosphate => H2O + 3-(Imidazol-4-yl)-2-oxopropyl phosphate | cytosol | 4.2.1.19 | k141_39_181 | -
Imidazolonepropionase | 4-Imidazolone-5-propanoate + H2O => N-Formimidoyl-L-glutamate | cytosol | 3.5.2.7 | k141_71_79 | -
L methionine S oxide reductase  trdrd | L Methionine S oxide + Reduced thioredoxin => H2O + L-Methionine + Oxidized thioredoxin | cytosol | 1.8.4.13, 1.8.4.14 | k141_95_103 | -
L methionine R oxide  H2O2 | Hydrogen peroxide + L-Methionine => H2O + L methionine R oxide | cytosol | - | k141_95_103 | -
L methionine R oxide reductase  trdrd | L methionine R oxide + Reduced thioredoxin => H2O + L-Methionine + Oxidized thioredoxin | cytosol | - | k141_95_103 | -
Phosphoribosyl AMP cyclohydrolase | H2O + 1-(5-Phosphoribosyl)-AMP => 1-(5-Phosphoribosyl)-5-[(5-phosphoribosylamino)methylideneamino]imidazole-4-carboxamide | cytosol | 3.5.4.19 | k141_10_164 | -
5 deoxyribos 5 ylhomocysteinase | H2O + S-Ribosyl-L-homocysteine => L-Homocysteine + D-Ribose | cytosol | 4.4.1.21 | - | -
Sulfinoalanine decarboxylase | L-Cysteate + H+ => CO2 + Taurine | cytosol | 4.1.1.15, 4.1.1.29 | - | -
O succinylhomoserine lyase  methanethiol | Methanethiol + O-Succinyl-L-homoserine => H+ + L-Methionine + Succinate | cytosol | 4.2.99.9 | k141_35_121 | -
Tryptophanase  L cysteine | L-Cysteine + H2O => Hydrogen sulfide + Ammonium + Pyruvate | cytosol | 4.4.1.1, 4.4.1.28, 4.4.1.8 | k141_13_38 | -
2 keto 4 methylthiobutyrate transamination | 2-keto-4-methylthiobutyrate + L-Aspartate => L-Methionine + Oxaloacetate | cytosol | - | k141_22_19 | -